One subsystem of SRR9219953.asm1 (Gibbons-Lab/2021_microbiome_course_data), a genome-scale metabolic model of an organism or community that the file does not name: 20 reactions and 39 genes.
The model file names no subsystems; reactions are grouped by the subsystem or pathway that their identifiers have in BiGG, VMH, KEGG or MetaCyc, so a group may be only a fragment of its pathway.

1. 3-sulfino-alanine transaminase (irreversible), EC 2.6.1.1
   3-Sulfino-L-alanine + 2-Oxoglutarate + H+ <=> 3-Sulfinopyruvate + L-Glutamate  (cytosol)
   Genes: k141_59_91 or k141_95_39 or k141_95_673

2. Alanyl aminopeptidase (cys-gly), EC 3.4.11.1, 3.4.11.2, 3.4.11.23, 3.4.13.-, 3.4.13.18
   Cys Gly + H2O => L-Cysteine + Glycine  (cytosol)
   Genes: k141_48_228 or k141_53_136 or k141_53_143 or k141_53_23 or k141_74_9 or k141_95_669 or (k141_18_257 and k141_74_9)

3. Cysteine Desulfhydrase, EC 4.4.1.1, 4.4.1.28, 4.4.1.8
   L-Cysteine + H2O => Hydrogen sulfide + Ammonium + Pyruvate  (cytosol)
   Genes: k141_112_84 or k141_45_32 or k141_47_262 or k141_49_111 or k141_79_48 or k141_84_206

4. Cysteine synthase, EC 2.5.1.47, 2.5.1.65
   O-Acetyl-L-serine + Hydrogen sulfide => Acetate + L-Cysteine + H+  (cytosol)
   Genes: k141_53_45 or k141_53_51

5. Cysteine desulfurase
   L-Cysteine <=> L-Alanine + Sulfur  (cytosol)
   Genes: k141_53_143

6. Cysteine transaminase, EC 2.6.1.1, 2.6.1.3
   2-Oxoglutarate + L-Cysteine => L-Glutamate + Mercaptopyruvate  (cytosol)
   Genes: k141_46_56 or k141_59_91 or k141_95_39 or k141_95_673 or k141_95_989

7. 3-mercaptopyruvate sulfurtransferase, EC 2.8.1.2
   Hydrogen cyanide + Mercaptopyruvate => H+ + Pyruvate + Thiocyanate  (cytosol)
   Genes: k141_112_259 or k141_53_134

8. Cysteine synthase, EC 2.5.1.47, 2.5.1.65
   O-Acetyl-L-serine + Hydrogen sulfide => Acetate + L-Cysteine + H+  (cytosol)
   Genes: k141_53_45

9. ASPA2
   3-Sulfino-L-alanine + 2-Oxoglutarate + H+ => 3-Sulfinopyruvate + L-Glutamate  (cytosol)
   Genes: k141_95_989

10. D-cysteine desulfhydrase, EC 4.4.1.15
   D-Cysteine + H2O => Hydrogen sulfide + Ammonium + Pyruvate  (cytosol)
   Genes: k141_49_111

11. Sulfate adenyltransferase, EC 2.7.7.4
   ATP + GTP + H2O + Sulfate => Adenosine 5'-phosphosulfate + GDP + Phosphate + Diphosphate  (cytosol)
   Genes: k141_84_119 and k141_84_120

12. Adenylyl-sulfate kinase, EC 2.7.1.25
   Adenosine 5'-phosphosulfate + ATP => ADP + H+ + 3'-Phosphoadenylyl sulfate  (cytosol)
   Genes: k141_84_118 or k141_84_119 or (k141_84_119 and k141_84_120)

13. Phosphoadenylyl-sulfate reductase (thioredoxin), EC 1.8.4.8
   3'-Phosphoadenylyl sulfate + Reduced thioredoxin => 2 H+ + Adenosine 3',5'-bisphosphate + Sulfite + Oxidized thioredoxin  (cytosol)
   Genes: k141_105_33 or k141_19_85 or k141_48_8 or k141_53_189 or k141_84_124 or (k141_19_85 and k141_84_124) or (k141_53_189 and k141_84_124)

14. 3',5'-bisphosphate nucleotidase, EC 3.1.3.7, 3.1.3.97
   H2O + Adenosine 3',5'-bisphosphate => AMP + Phosphate  (cytosol)
   Genes: k141_104_33 or k141_84_112

15. Sulfite reductase (NADPH2), EC 1.8.1.2
   5 H+ + 3 NADPH + Sulfite => 3 H2O + Hydrogen sulfide + 3 NADP+  (cytosol)
   Genes: k141_84_125 or k141_84_126 or (k141_84_125 and k141_84_126)

16. Phosphoadenylyl-sulfate reductase (glutaredoxin), EC 1.8.4.8
   Glutaredoxin (reduced) + 3'-Phosphoadenylyl sulfate => Glutaredoxin (oxidized) + 2 H+ + Adenosine 3',5'-bisphosphate + Sulfite  (cytosol)
   Genes: k141_112_115 or k141_79_150 or k141_84_124 or k141_95_756 or (k141_112_115 and k141_84_124) or (k141_79_150 and k141_84_124) or (k141_84_124 and k141_95_505) or (k141_84_124 and k141_95_756)

17. Serine O-acetyltransferase, EC 2.3.1.30
   Acetyl-CoA + L-Serine <=> O-Acetyl-L-serine + CoA  (cytosol)
   Genes: k141_79_153

18. Cysteine synthase  Thiosulfate, EC 2.5.1.47, 2.5.1.49, 4.2.99.8
   O-Acetyl-L-serine + Reduced thioredoxin + Thiosulfate => Acetate + L-Cysteine + H+ + Sulfite + Oxidized thioredoxin  (cytosol)
   Genes: k141_53_45 or k141_53_51

19. O-acetyl-L-serine sulfhydrylase, EC 2.5.1.47
   O-Acetyl-L-serine + Thiosulfate => Acetate + S-Sulfo-L-cysteine  (cytosol)
   Genes: k141_45_32 or k141_53_45 or k141_53_51

20. S-sulfo-L-cysteine sulfite lyase
   2 Reduced glutathione + S-Sulfo-L-cysteine => L-Cysteine + Oxidized glutathione + H+ + Sulfite  (cytosol)

Subsystem: Cysteine Metabolism